1196191.3 (emmamglass/PATHGENN): Nitrogen metabolism
Organism: Listeria monocytogenes serotype 1/2a str. 10-1321
4 reactions and 7 genes.
The model file names no subsystems; reactions are grouped by the subsystem or pathway that their identifiers have in BiGG, VMH, KEGG or MetaCyc, so a group may be only a fragment of its pathway.
Identifiers like lmo:lmo1836 are KEGG genes, often of other species, which seem to stand in for this genome's matching genes.

1. ATP:carbamate phosphotransferase (rxn01016_c), EC 2.7.2.2
   Carbamate + ATP ⇌ ADP + Carbamoylphosphate  (cytosol)
   Genes: haxi:HAALTHF_04080n or lmo:lmo1836 or lmo:lmo1835 or lmo:lmo0039

2. reduced ferredoxin:dinitrogen oxidoreductase (ATP-hydrolysing) (rxn06874_c), EC 1.18.6.1
   N2 + 8 Reducedferredoxin + 16 H2O + 16 ATP ⇌ 8 Oxidizedferredoxin + H2 + 16 ADP + 16 Phosphate + 2 NH3 + 6 H+  (cytosol)
   Genes: cad:Curi_c03680

3. ethylnitronate:oxygen 2-oxidoreductase (nitrite-forming) (rxn14250_c), EC 1.13.12.16
   Ethylnitronate + O2 + H+ + FMNH2 ⇌ Nitrite + H2O + FMN + Acetaldehyde  (cytosol)
   Genes: amic:Ami3637_09295

4. ammonium-hydroxide:NADP+ oxidoreductase (rxn14028_c), EC 1.7.1.4
   3 NADH + 4 H+ + Nitrite → NH4OH + H2O + 3 NAD  (cytosol)
   Genes: tma:TM0754

Genes: haxi:HAALTHF_04080n, lmo:lmo1836, lmo:lmo1835, lmo:lmo0039, cad:Curi_c03680, amic:Ami3637_09295, tma:TM0754